Organism: Homo sapiens

## Pathways
Cardiolipin Biosynthesis CL(16:0/16:0/22:5(4Z,7Z,10Z,13Z,16Z)/22:5(7Z,10Z,13Z,16Z,19Z)) (SMP27032); Cardiolipin Biosynthesis CL(16:0/16:0/22:5(4Z,7Z,10Z,13Z,16Z)/22:6(4Z,7Z,10Z,13Z,16Z,19Z)) (SMP27033); Cardiolipin Biosynthesis CL(16:0/16:0/22:5(7Z,10Z,13Z,16Z,19Z)/16:0) (SMP27034); Cardiolipin Biosynthesis CL(16:0/16:0/22:5(7Z,10Z,13Z,16Z,19Z)/16:1(9Z)) (SMP27035); Cardiolipin Biosynthesis CL(16:0/16:0/22:5(7Z,10Z,13Z,16Z,19Z)/18:0) (SMP27036); Cardiolipin Biosynthesis CL(16:0/16:0/22:5(7Z,10Z,13Z,16Z,19Z)/18:1(11Z)) (SMP27037); Cardiolipin Biosynthesis CL(16:0/16:0/22:5(7Z,10Z,13Z,16Z,19Z)/18:1(9Z)) (SMP27038); Cardiolipin Biosynthesis CL(16:0/16:0/22:5(7Z,10Z,13Z,16Z,19Z)/18:2(9Z,12Z)) (SMP27039); Cardiolipin Biosynthesis CL(16:0/16:0/22:5(7Z,10Z,13Z,16Z,19Z)/20:4(5Z,8Z,11Z,14Z)) (SMP27040); Cardiolipin Biosynthesis CL(16:0/16:0/22:5(7Z,10Z,13Z,16Z,19Z)/22:5(4Z,7Z,10Z,13Z,16Z)) (SMP27041); Cardiolipin Biosynthesis CL(16:0/16:0/22:5(7Z,10Z,13Z,16Z,19Z)/22:5(7Z,10Z,13Z,16Z,19Z)) (SMP27042); Cardiolipin Biosynthesis CL(16:0/16:0/22:5(7Z,10Z,13Z,16Z,19Z)/22:6(4Z,7Z,10Z,13Z,16Z,19Z)) (SMP27044); Cardiolipin Biosynthesis CL(16:0/16:0/22:6(4Z,7Z,10Z,13Z,16Z,19Z)/16:0) (SMP27045); Cardiolipin Biosynthesis CL(16:0/16:0/22:6(4Z,7Z,10Z,13Z,16Z,19Z)/16:1(9Z)) (SMP27046); Cardiolipin Biosynthesis CL(16:0/16:0/22:6(4Z,7Z,10Z,13Z,16Z,19Z)/18:0) (SMP27047); Cardiolipin Biosynthesis CL(16:0/16:0/22:6(4Z,7Z,10Z,13Z,16Z,19Z)/18:1(11Z)) (SMP27048); Cardiolipin Biosynthesis CL(16:0/16:0/22:6(4Z,7Z,10Z,13Z,16Z,19Z)/18:1(9Z)) (SMP27049); Cardiolipin Biosynthesis CL(16:0/16:0/22:6(4Z,7Z,10Z,13Z,16Z,19Z)/18:2(9Z,12Z)) (SMP27050); Cardiolipin Biosynthesis CL(16:0/16:0/22:6(4Z,7Z,10Z,13Z,16Z,19Z)/20:4(5Z,8Z,11Z,14Z)) (SMP27051); Cardiolipin Biosynthesis CL(16:0/16:0/22:6(4Z,7Z,10Z,13Z,16Z,19Z)/22:5(4Z,7Z,10Z,13Z,16Z)) (SMP27052); Cardiolipin Biosynthesis CL(16:0/16:0/22:6(4Z,7Z,10Z,13Z,16Z,19Z)/22:5(7Z,10Z,13Z,16Z,19Z)) (SMP27053); Cardiolipin Biosynthesis CL(16:0/16:0/22:6(4Z,7Z,10Z,13Z,16Z,19Z)/22:6(4Z,7Z,10Z,13Z,16Z,19Z)) (SMP27054); Cardiolipin Biosynthesis CL(16:0/16:1(9Z)/16:0/16:1(9Z)) (SMP27055); Cardiolipin Biosynthesis CL(16:0/16:1(9Z)/16:0/18:1(11Z)) (SMP27056); Cardiolipin Biosynthesis CL(16:0/16:1(9Z)/16:0/18:1(9Z)) (SMP27057); Cardiolipin Biosynthesis CL(16:0/16:1(9Z)/16:0/18:2(9Z,12Z)) (SMP27058); Cardiolipin Biosynthesis CL(16:0/16:1(9Z)/16:0/20:4(5Z,8Z,11Z,14Z)) (SMP27059); Cardiolipin Biosynthesis CL(16:0/16:1(9Z)/16:0/22:5(4Z,7Z,10Z,13Z,16Z)) (SMP27060); Cardiolipin Biosynthesis CL(16:0/16:1(9Z)/16:0/22:5(7Z,10Z,13Z,16Z,19Z)) (SMP27061); Cardiolipin Biosynthesis CL(16:0/16:1(9Z)/16:0/22:6(4Z,7Z,10Z,13Z,16Z,19Z)) (SMP27062); Cardiolipin Biosynthesis CL(16:0/16:1(9Z)/16:1(9Z)/16:0) (SMP27063); Cardiolipin Biosynthesis CL(16:0/16:1(9Z)/16:1(9Z)/16:1(9Z)) (SMP27064); Cardiolipin Biosynthesis CL(16:0/16:1(9Z)/16:1(9Z)/18:0) (SMP27065); Cardiolipin Biosynthesis CL(16:0/16:1(9Z)/16:1(9Z)/18:1(11Z)) (SMP27066); Cardiolipin Biosynthesis CL(16:0/16:1(9Z)/16:1(9Z)/18:1(9Z)) (SMP27067); Cardiolipin Biosynthesis CL(16:0/16:1(9Z)/16:1(9Z)/18:2(9Z,12Z)) (SMP27068); Cardiolipin Biosynthesis CL(16:0/16:1(9Z)/16:1(9Z)/20:4(5Z,8Z,11Z,14Z)) (SMP27069); Cardiolipin Biosynthesis CL(16:0/16:1(9Z)/16:1(9Z)/22:5(4Z,7Z,10Z,13Z,16Z)) (SMP27070); Cardiolipin Biosynthesis CL(16:0/16:1(9Z)/16:1(9Z)/22:5(7Z,10Z,13Z,16Z,19Z)) (SMP27071); Cardiolipin Biosynthesis CL(16:0/16:1(9Z)/16:1(9Z)/22:6(4Z,7Z,10Z,13Z,16Z,19Z)) (SMP27072); Cardiolipin Biosynthesis CL(16:0/16:1(9Z)/18:0/16:0) (SMP27073); Cardiolipin Biosynthesis CL(16:0/16:1(9Z)/18:0/16:1(9Z)) (SMP27074); Cardiolipin Biosynthesis CL(16:0/16:1(9Z)/18:0/18:0) (SMP27075); Cardiolipin Biosynthesis CL(16:0/16:1(9Z)/18:1(11Z)/16:0) (SMP27076); Cardiolipin Biosynthesis CL(16:0/16:1(9Z)/18:1(11Z)/16:1(9Z)) (SMP27077); Cardiolipin Biosynthesis CL(16:0/16:1(9Z)/18:1(11Z)/18:1(11Z)) (SMP27078); Cardiolipin Biosynthesis CL(16:0/16:1(9Z)/18:1(11Z)/18:1(9Z)) (SMP27079); Cardiolipin Biosynthesis CL(16:0/16:1(9Z)/18:1(9Z)/16:0) (SMP27080); Cardiolipin Biosynthesis CL(16:0/16:1(9Z)/18:1(9Z)/16:1(9Z)) (SMP27081); Cardiolipin Biosynthesis CL(16:0/16:1(9Z)/18:1(9Z)/18:1(11Z)) (SMP27082); Cardiolipin Biosynthesis CL(16:0/16:1(9Z)/18:1(9Z)/18:1(9Z)) (SMP27083); Cardiolipin Biosynthesis CL(16:0/16:1(9Z)/18:2(9Z,12Z)/16:0) (SMP27084); Cardiolipin Biosynthesis CL(16:0/16:1(9Z)/18:2(9Z,12Z)/16:1(9Z)) (SMP27085); Cardiolipin Biosynthesis CL(16:0/16:1(9Z)/18:2(9Z,12Z)/18:2(9Z,12Z)) (SMP27086); Cardiolipin Biosynthesis CL(16:0/16:1(9Z)/20:4(5Z,8Z,11Z,14Z)/16:0) (SMP27087); Cardiolipin Biosynthesis CL(16:0/16:1(9Z)/20:4(5Z,8Z,11Z,14Z)/16:1(9Z)) (SMP27088); Cardiolipin Biosynthesis CL(16:0/16:1(9Z)/20:4(5Z,8Z,11Z,14Z)/20:4(5Z,8Z,11Z,14Z)) (SMP27089); Cardiolipin Biosynthesis CL(16:0/16:1(9Z)/22:5(4Z,7Z,10Z,13Z,16Z)/16:0) (SMP27090); Cardiolipin Biosynthesis CL(16:0/16:1(9Z)/22:5(4Z,7Z,10Z,13Z,16Z)/16:1(9Z)) (SMP27091); Cardiolipin Biosynthesis CL(16:0/16:1(9Z)/22:5(4Z,7Z,10Z,13Z,16Z)/22:5(4Z,7Z,10Z,13Z,16Z)) (SMP27092); Cardiolipin Biosynthesis CL(16:0/16:1(9Z)/22:5(4Z,7Z,10Z,13Z,16Z)/22:5(7Z,10Z,13Z,16Z,19Z)) (SMP27093); Cardiolipin Biosynthesis CL(16:0/16:1(9Z)/22:5(7Z,10Z,13Z,16Z,19Z)/16:0) (SMP27094); Cardiolipin Biosynthesis CL(16:0/16:1(9Z)/22:5(7Z,10Z,13Z,16Z,19Z)/16:1(9Z)) (SMP27095); Cardiolipin Biosynthesis CL(16:0/16:1(9Z)/22:5(7Z,10Z,13Z,16Z,19Z)/22:5(4Z,7Z,10Z,13Z,16Z)) (SMP27096); Cardiolipin Biosynthesis CL(16:0/16:1(9Z)/22:5(7Z,10Z,13Z,16Z,19Z)/22:5(7Z,10Z,13Z,16Z,19Z)) (SMP27097); Cardiolipin Biosynthesis CL(16:0/16:1(9Z)/22:6(4Z,7Z,10Z,13Z,16Z,19Z)/16:0) (SMP27098); Cardiolipin Biosynthesis CL(16:0/16:1(9Z)/22:6(4Z,7Z,10Z,13Z,16Z,19Z)/16:1(9Z)) (SMP27099); Cardiolipin Biosynthesis CL(16:0/16:1(9Z)/22:6(4Z,7Z,10Z,13Z,16Z,19Z)/22:6(4Z,7Z,10Z,13Z,16Z,19Z)) (SMP27100); Cardiolipin Biosynthesis CL(16:0/18:0/16:0/16:1(9Z)) (SMP27101); Cardiolipin Biosynthesis CL(16:0/18:0/16:0/18:0) (SMP27102); Cardiolipin Biosynthesis CL(16:0/18:0/16:0/18:1(11Z)) (SMP27103); Cardiolipin Biosynthesis CL(16:0/18:0/16:0/18:1(9Z)) (SMP27104); Cardiolipin Biosynthesis CL(16:0/18:0/16:0/18:2(9Z,12Z)) (SMP27105); Cardiolipin Biosynthesis CL(16:0/18:0/16:0/20:4(5Z,8Z,11Z,14Z)) (SMP27106); Cardiolipin Biosynthesis CL(16:0/18:0/16:0/22:5(4Z,7Z,10Z,13Z,16Z)) (SMP27107); Cardiolipin Biosynthesis CL(16:0/18:0/16:0/22:5(7Z,10Z,13Z,16Z,19Z)) (SMP27108); Cardiolipin Biosynthesis CL(16:0/18:0/16:0/22:6(4Z,7Z,10Z,13Z,16Z,19Z)) (SMP27109); Cardiolipin Biosynthesis CL(16:0/18:0/16:1(9Z)/16:0) (SMP27110); Cardiolipin Biosynthesis CL(16:0/18:0/16:1(9Z)/16:1(9Z)) (SMP27111); Cardiolipin Biosynthesis CL(16:0/18:0/16:1(9Z)/18:0) (SMP27112); Cardiolipin Biosynthesis CL(16:0/18:0/18:0/16:0) (SMP27113); Cardiolipin Biosynthesis CL(16:0/18:0/18:0/16:1(9Z)) (SMP27114); Cardiolipin Biosynthesis CL(16:0/18:0/18:0/18:0) (SMP27115); Cardiolipin Biosynthesis CL(16:0/18:0/18:0/18:1(11Z)) (SMP27116); Cardiolipin Biosynthesis CL(16:0/18:0/18:0/18:1(9Z)) (SMP27117); Cardiolipin Biosynthesis CL(16:0/18:0/18:0/18:2(9Z,12Z)) (SMP27118); Cardiolipin Biosynthesis CL(16:0/18:0/18:0/20:4(5Z,8Z,11Z,14Z)) (SMP27119); Cardiolipin Biosynthesis CL(16:0/18:0/18:0/22:5(4Z,7Z,10Z,13Z,16Z)) (SMP27120); Cardiolipin Biosynthesis CL(16:0/18:0/18:0/22:5(7Z,10Z,13Z,16Z,19Z)) (SMP27121); Cardiolipin Biosynthesis CL(16:0/18:0/18:0/22:6(4Z,7Z,10Z,13Z,16Z,19Z)) (SMP27122); Cardiolipin Biosynthesis CL(16:0/18:0/18:1(11Z)/16:0) (SMP27123); Cardiolipin Biosynthesis CL(16:0/18:0/18:1(11Z)/18:0) (SMP27124); Cardiolipin Biosynthesis CL(16:0/18:0/18:1(11Z)/18:1(11Z)) (SMP27125); Cardiolipin Biosynthesis CL(16:0/18:0/18:1(11Z)/18:1(9Z)) (SMP27126); Cardiolipin Biosynthesis CL(16:0/18:0/18:1(9Z)/16:0) (SMP27127); Cardiolipin Biosynthesis CL(16:0/18:0/18:1(9Z)/18:0) (SMP27128); Cardiolipin Biosynthesis CL(16:0/18:0/18:1(9Z)/18:1(11Z)) (SMP27129); Cardiolipin Biosynthesis CL(16:0/18:0/18:1(9Z)/18:1(9Z)) (SMP27130); Cardiolipin Biosynthesis CL(16:0/18:0/18:2(9Z,12Z)/16:0) (SMP27131); Cardiolipin Biosynthesis CL(16:0/18:0/18:2(9Z,12Z)/18:0) (SMP27132); Cardiolipin Biosynthesis CL(16:0/18:0/18:2(9Z,12Z)/18:2(9Z,12Z)) (SMP27133); Cardiolipin Biosynthesis CL(16:0/18:0/20:4(5Z,8Z,11Z,14Z)/16:0) (SMP27134); Cardiolipin Biosynthesis CL(16:0/18:0/20:4(5Z,8Z,11Z,14Z)/18:0) (SMP27135); Cardiolipin Biosynthesis CL(16:0/18:0/20:4(5Z,8Z,11Z,14Z)/20:4(5Z,8Z,11Z,14Z)) (SMP27136); Cardiolipin Biosynthesis CL(16:0/18:0/22:5(4Z,7Z,10Z,13Z,16Z)/16:0) (SMP27137); Cardiolipin Biosynthesis CL(16:0/18:0/22:5(4Z,7Z,10Z,13Z,16Z)/18:0) (SMP27138); Cardiolipin Biosynthesis CL(16:0/18:0/22:5(4Z,7Z,10Z,13Z,16Z)/22:5(4Z,7Z,10Z,13Z,16Z)) (SMP27139); Cardiolipin Biosynthesis CL(16:0/18:0/22:5(4Z,7Z,10Z,13Z,16Z)/22:5(7Z,10Z,13Z,16Z,19Z)) (SMP27140); Cardiolipin Biosynthesis CL(16:0/18:0/22:5(7Z,10Z,13Z,16Z,19Z)/16:0) (SMP27141); Cardiolipin Biosynthesis CL(16:0/18:0/22:5(7Z,10Z,13Z,16Z,19Z)/18:0) (SMP27142); Cardiolipin Biosynthesis CL(16:0/18:0/22:5(7Z,10Z,13Z,16Z,19Z)/22:5(4Z,7Z,10Z,13Z,16Z)) (SMP27143); Cardiolipin Biosynthesis CL(16:0/18:0/22:5(7Z,10Z,13Z,16Z,19Z)/22:5(7Z,10Z,13Z,16Z,19Z)) (SMP27144); Cardiolipin Biosynthesis CL(16:0/18:0/22:6(4Z,7Z,10Z,13Z,16Z,19Z)/16:0) (SMP27145); Cardiolipin Biosynthesis CL(16:0/18:0/22:6(4Z,7Z,10Z,13Z,16Z,19Z)/18:0) (SMP27146); Cardiolipin Biosynthesis CL(16:0/18:0/22:6(4Z,7Z,10Z,13Z,16Z,19Z)/22:6(4Z,7Z,10Z,13Z,16Z,19Z)) (SMP27147); Cardiolipin Biosynthesis CL(16:0/18:1(11Z)/16:0/18:1(11Z)) (SMP27148); Cardiolipin Biosynthesis CL(16:0/18:1(11Z)/16:0/18:1(9Z)) (SMP27149); Cardiolipin Biosynthesis CL(16:0/18:1(11Z)/16:0/18:2(9Z,12Z)) (SMP27150); Cardiolipin Biosynthesis CL(16:0/18:1(11Z)/16:0/20:4(5Z,8Z,11Z,14Z)) (SMP27151); Cardiolipin Biosynthesis CL(16:0/18:1(11Z)/16:0/22:5(4Z,7Z,10Z,13Z,16Z)) (SMP27152); Cardiolipin Biosynthesis CL(16:0/18:1(11Z)/16:0/22:5(7Z,10Z,13Z,16Z,19Z)) (SMP27153); Cardiolipin Biosynthesis CL(16:0/18:1(11Z)/16:0/22:6(4Z,7Z,10Z,13Z,16Z,19Z)) (SMP27154); Cardiolipin Biosynthesis CL(16:0/18:1(11Z)/16:1(9Z)/16:0) (SMP27155); Cardiolipin Biosynthesis CL(16:0/18:1(11Z)/16:1(9Z)/16:1(9Z)) (SMP27156); Cardiolipin Biosynthesis CL(16:0/18:1(11Z)/16:1(9Z)/18:1(11Z)) (SMP27157); Cardiolipin Biosynthesis CL(16:0/18:1(11Z)/16:1(9Z)/18:1(9Z)) (SMP27158); Cardiolipin Biosynthesis CL(16:0/18:1(11Z)/18:0/16:0) (SMP27159); Cardiolipin Biosynthesis CL(16:0/18:1(11Z)/18:0/18:0) (SMP27160); Cardiolipin Biosynthesis CL(16:0/18:1(11Z)/18:0/18:1(11Z)) (SMP27161); Cardiolipin Biosynthesis CL(16:0/18:1(11Z)/18:0/18:1(9Z)) (SMP27162); Cardiolipin Biosynthesis CL(16:0/18:1(11Z)/18:1(11Z)/16:0) (SMP27163); Cardiolipin Biosynthesis CL(16:0/18:1(11Z)/18:1(11Z)/16:1(9Z)) (SMP27164); Cardiolipin Biosynthesis CL(16:0/18:1(11Z)/18:1(11Z)/18:0) (SMP27165); Cardiolipin Biosynthesis CL(16:0/18:1(11Z)/18:1(11Z)/18:1(11Z)) (SMP27166); Cardiolipin Biosynthesis CL(16:0/18:1(11Z)/18:1(11Z)/18:1(9Z)) (SMP27167); Cardiolipin Biosynthesis CL(16:0/18:1(11Z)/18:1(11Z)/18:2(9Z,12Z)) (SMP27168); Cardiolipin Biosynthesis CL(16:0/18:1(11Z)/18:1(11Z)/20:4(5Z,8Z,11Z,14Z)) (SMP27169); Cardiolipin Biosynthesis CL(16:0/18:1(11Z)/18:1(11Z)/22:5(4Z,7Z,10Z,13Z,16Z)) (SMP27170); Cardiolipin Biosynthesis CL(16:0/18:1(11Z)/18:1(11Z)/22:5(7Z,10Z,13Z,16Z,19Z)) (SMP27171); Cardiolipin Biosynthesis CL(16:0/18:1(11Z)/18:1(11Z)/22:6(4Z,7Z,10Z,13Z,16Z,19Z)) (SMP27172); Cardiolipin Biosynthesis CL(16:0/18:1(11Z)/18:1(9Z)/16:0) (SMP27173); Cardiolipin Biosynthesis CL(16:0/18:1(11Z)/18:1(9Z)/16:1(9Z)) (SMP27174); Cardiolipin Biosynthesis CL(16:0/18:1(11Z)/18:1(9Z)/18:0) (SMP27175); Cardiolipin Biosynthesis CL(16:0/18:1(11Z)/18:1(9Z)/18:1(11Z)) (SMP27176); Cardiolipin Biosynthesis CL(16:0/18:1(11Z)/18:1(9Z)/18:1(9Z)) (SMP27177); Cardiolipin Biosynthesis CL(16:0/18:1(11Z)/18:1(9Z)/18:2(9Z,12Z)) (SMP27178); Cardiolipin Biosynthesis CL(16:0/18:1(11Z)/18:1(9Z)/20:4(5Z,8Z,11Z,14Z)) (SMP27179); Cardiolipin Biosynthesis CL(16:0/18:1(11Z)/18:1(9Z)/22:5(4Z,7Z,10Z,13Z,16Z)) (SMP27180); Cardiolipin Biosynthesis CL(16:0/18:1(11Z)/18:1(9Z)/22:5(7Z,10Z,13Z,16Z,19Z)) (SMP27181); Cardiolipin Biosynthesis CL(16:0/18:1(11Z)/18:1(9Z)/22:6(4Z,7Z,10Z,13Z,16Z,19Z)) (SMP27182); Cardiolipin Biosynthesis CL(16:0/18:1(11Z)/18:2(9Z,12Z)/16:0) (SMP27183); Cardiolipin Biosynthesis CL(16:0/18:1(11Z)/18:2(9Z,12Z)/18:1(11Z)) (SMP27184); Cardiolipin Biosynthesis CL(16:0/18:1(11Z)/18:2(9Z,12Z)/18:1(9Z)) (SMP27185); Cardiolipin Biosynthesis CL(16:0/18:1(11Z)/18:2(9Z,12Z)/18:2(9Z,12Z)) (SMP27186); Cardiolipin Biosynthesis CL(16:0/18:1(11Z)/20:4(5Z,8Z,11Z,14Z)/16:0) (SMP27187); Cardiolipin Biosynthesis CL(16:0/18:1(11Z)/20:4(5Z,8Z,11Z,14Z)/18:1(11Z)) (SMP27188); Cardiolipin Biosynthesis CL(16:0/18:1(11Z)/20:4(5Z,8Z,11Z,14Z)/18:1(9Z)) (SMP27189); Cardiolipin Biosynthesis CL(16:0/18:1(11Z)/20:4(5Z,8Z,11Z,14Z)/20:4(5Z,8Z,11Z,14Z)) (SMP27190); Cardiolipin Biosynthesis CL(16:0/18:1(11Z)/22:5(4Z,7Z,10Z,13Z,16Z)/16:0) (SMP27191); Cardiolipin Biosynthesis CL(16:0/18:1(11Z)/22:5(4Z,7Z,10Z,13Z,16Z)/18:1(11Z)) (SMP27192); Cardiolipin Biosynthesis CL(16:0/18:1(11Z)/22:5(4Z,7Z,10Z,13Z,16Z)/18:1(9Z)) (SMP27193); Cardiolipin Biosynthesis CL(16:0/18:1(11Z)/22:5(4Z,7Z,10Z,13Z,16Z)/22:5(4Z,7Z,10Z,13Z,16Z)) (SMP27194); Cardiolipin Biosynthesis CL(16:0/18:1(11Z)/22:5(4Z,7Z,10Z,13Z,16Z)/22:5(7Z,10Z,13Z,16Z,19Z)) (SMP27195); Cardiolipin Biosynthesis CL(16:0/18:1(11Z)/22:5(7Z,10Z,13Z,16Z,19Z)/16:0) (SMP27196); Cardiolipin Biosynthesis CL(16:0/18:1(11Z)/22:5(7Z,10Z,13Z,16Z,19Z)/18:1(11Z)) (SMP27197); Cardiolipin Biosynthesis CL(16:0/18:1(11Z)/22:5(7Z,10Z,13Z,16Z,19Z)/18:1(9Z)) (SMP27198); Cardiolipin Biosynthesis CL(16:0/18:1(11Z)/22:5(7Z,10Z,13Z,16Z,19Z)/22:5(4Z,7Z,10Z,13Z,16Z)) (SMP27199); Cardiolipin Biosynthesis CL(16:0/18:1(11Z)/22:5(7Z,10Z,13Z,16Z,19Z)/22:5(7Z,10Z,13Z,16Z,19Z)) (SMP27200); Cardiolipin Biosynthesis CL(16:0/18:1(11Z)/22:6(4Z,7Z,10Z,13Z,16Z,19Z)/16:0) (SMP27201); Cardiolipin Biosynthesis CL(16:0/18:1(11Z)/22:6(4Z,7Z,10Z,13Z,16Z,19Z)/18:1(11Z)) (SMP27202); Cardiolipin Biosynthesis CL(16:0/18:1(11Z)/22:6(4Z,7Z,10Z,13Z,16Z,19Z)/18:1(9Z)) (SMP27203); Cardiolipin Biosynthesis CL(16:0/18:1(11Z)/22:6(4Z,7Z,10Z,13Z,16Z,19Z)/22:6(4Z,7Z,10Z,13Z,16Z,19Z)) (SMP27204); Cardiolipin Biosynthesis CL(16:0/18:1(9Z)/16:0/18:1(9Z)) (SMP27205); Cardiolipin Biosynthesis CL(16:0/18:1(9Z)/16:0/18:2(9Z,12Z)) (SMP27206); Cardiolipin Biosynthesis CL(16:0/18:1(9Z)/16:0/20:4(5Z,8Z,11Z,14Z)) (SMP27207); Cardiolipin Biosynthesis CL(16:0/18:1(9Z)/16:0/22:5(4Z,7Z,10Z,13Z,16Z)) (SMP27208); Cardiolipin Biosynthesis CL(16:0/18:1(9Z)/16:0/22:5(7Z,10Z,13Z,16Z,19Z)) (SMP27209); Cardiolipin Biosynthesis CL(16:0/18:1(9Z)/16:0/22:6(4Z,7Z,10Z,13Z,16Z,19Z)) (SMP27210); Cardiolipin Biosynthesis CL(16:0/18:1(9Z)/16:1(9Z)/16:0) (SMP27211); Cardiolipin Biosynthesis CL(16:0/18:1(9Z)/16:1(9Z)/16:1(9Z)) (SMP27212); Cardiolipin Biosynthesis CL(16:0/18:1(9Z)/16:1(9Z)/18:1(11Z)) (SMP27213); Cardiolipin Biosynthesis CL(16:0/18:1(9Z)/16:1(9Z)/18:1(9Z)) (SMP27214); Cardiolipin Biosynthesis CL(16:0/18:1(9Z)/18:0/16:0) (SMP27215); Cardiolipin Biosynthesis CL(16:0/18:1(9Z)/18:0/18:0) (SMP27216); Cardiolipin Biosynthesis CL(16:0/18:1(9Z)/18:0/18:1(11Z)) (SMP27217); Cardiolipin Biosynthesis CL(16:0/18:1(9Z)/18:0/18:1(9Z)) (SMP27218); Cardiolipin Biosynthesis CL(16:0/18:1(9Z)/18:1(11Z)/16:0) (SMP27219); Cardiolipin Biosynthesis CL(16:0/18:1(9Z)/18:1(11Z)/16:1(9Z)) (SMP27220); Cardiolipin Biosynthesis CL(16:0/18:1(9Z)/18:1(11Z)/18:0) (SMP27221); Cardiolipin Biosynthesis CL(16:0/18:1(9Z)/18:1(11Z)/18:1(11Z)) (SMP27222); Cardiolipin Biosynthesis CL(16:0/18:1(9Z)/18:1(11Z)/18:1(9Z)) (SMP27223); Cardiolipin Biosynthesis CL(16:0/18:1(9Z)/18:1(11Z)/18:2(9Z,12Z)) (SMP27224); Cardiolipin Biosynthesis CL(16:0/18:1(9Z)/18:1(11Z)/20:4(5Z,8Z,11Z,14Z)) (SMP27225); Cardiolipin Biosynthesis CL(16:0/18:1(9Z)/18:1(11Z)/22:5(4Z,7Z,10Z,13Z,16Z)) (SMP27226); Cardiolipin Biosynthesis CL(16:0/18:1(9Z)/18:1(11Z)/22:5(7Z,10Z,13Z,16Z,19Z)) (SMP27227); Cardiolipin Biosynthesis CL(16:0/18:1(9Z)/18:1(11Z)/22:6(4Z,7Z,10Z,13Z,16Z,19Z)) (SMP27228); Cardiolipin Biosynthesis CL(16:0/18:1(9Z)/18:1(9Z)/16:0) (SMP27229); Cardiolipin Biosynthesis CL(16:0/18:1(9Z)/18:1(9Z)/16:1(9Z)) (SMP27230); Cardiolipin Biosynthesis CL(16:0/18:1(9Z)/18:1(9Z)/18:0) (SMP27231); Cardiolipin Biosynthesis CL(16:0/18:1(9Z)/18:1(9Z)/18:1(11Z)) (SMP27232); Cardiolipin Biosynthesis CL(16:0/18:1(9Z)/18:1(9Z)/18:1(9Z)) (SMP27233); Cardiolipin Biosynthesis CL(16:0/18:1(9Z)/18:1(9Z)/18:2(9Z,12Z)) (SMP27234); Cardiolipin Biosynthesis CL(16:0/18:1(9Z)/18:1(9Z)/20:4(5Z,8Z,11Z,14Z)) (SMP27235); Cardiolipin Biosynthesis CL(16:0/18:1(9Z)/18:1(9Z)/22:5(4Z,7Z,10Z,13Z,16Z)) (SMP27236); Cardiolipin Biosynthesis CL(16:0/18:1(9Z)/18:1(9Z)/22:5(7Z,10Z,13Z,16Z,19Z)) (SMP27237); Cardiolipin Biosynthesis CL(16:0/18:1(9Z)/18:1(9Z)/22:6(4Z,7Z,10Z,13Z,16Z,19Z)) (SMP27238); Cardiolipin Biosynthesis CL(16:0/18:1(9Z)/18:2(9Z,12Z)/16:0) (SMP27239); Cardiolipin Biosynthesis CL(16:0/18:1(9Z)/18:2(9Z,12Z)/18:1(11Z)) (SMP27240); Cardiolipin Biosynthesis CL(16:0/18:1(9Z)/18:2(9Z,12Z)/18:1(9Z)) (SMP27241); Cardiolipin Biosynthesis CL(16:0/18:1(9Z)/18:2(9Z,12Z)/18:2(9Z,12Z)) (SMP27242); Cardiolipin Biosynthesis CL(16:0/18:1(9Z)/20:4(5Z,8Z,11Z,14Z)/16:0) (SMP27243); Cardiolipin Biosynthesis CL(16:0/18:1(9Z)/20:4(5Z,8Z,11Z,14Z)/18:1(11Z)) (SMP27244); Cardiolipin Biosynthesis CL(16:0/18:1(9Z)/20:4(5Z,8Z,11Z,14Z)/18:1(9Z)) (SMP27245); Cardiolipin Biosynthesis CL(16:0/18:1(9Z)/20:4(5Z,8Z,11Z,14Z)/20:4(5Z,8Z,11Z,14Z)) (SMP27246); Cardiolipin Biosynthesis CL(16:0/18:1(9Z)/22:5(4Z,7Z,10Z,13Z,16Z)/16:0) (SMP27247); Cardiolipin Biosynthesis CL(16:0/18:1(9Z)/22:5(4Z,7Z,10Z,13Z,16Z)/18:1(11Z)) (SMP27248); Cardiolipin Biosynthesis CL(16:0/18:1(9Z)/22:5(4Z,7Z,10Z,13Z,16Z)/18:1(9Z)) (SMP27249); Cardiolipin Biosynthesis CL(16:0/18:1(9Z)/22:5(4Z,7Z,10Z,13Z,16Z)/22:5(4Z,7Z,10Z,13Z,16Z)) (SMP27250); Cardiolipin Biosynthesis CL(16:0/18:1(9Z)/22:5(4Z,7Z,10Z,13Z,16Z)/22:5(7Z,10Z,13Z,16Z,19Z)) (SMP27251); Cardiolipin Biosynthesis CL(16:0/18:1(9Z)/22:5(7Z,10Z,13Z,16Z,19Z)/16:0) (SMP27252); Cardiolipin Biosynthesis CL(16:0/18:1(9Z)/22:5(7Z,10Z,13Z,16Z,19Z)/18:1(11Z)) (SMP27253); Cardiolipin Biosynthesis CL(16:0/18:1(9Z)/22:5(7Z,10Z,13Z,16Z,19Z)/18:1(9Z)) (SMP27254); Cardiolipin Biosynthesis CL(16:0/18:1(9Z)/22:5(7Z,10Z,13Z,16Z,19Z)/22:5(4Z,7Z,10Z,13Z,16Z)) (SMP27255); Cardiolipin Biosynthesis CL(16:0/18:1(9Z)/22:5(7Z,10Z,13Z,16Z,19Z)/22:5(7Z,10Z,13Z,16Z,19Z)) (SMP27256); Cardiolipin Biosynthesis CL(16:0/18:1(9Z)/22:6(4Z,7Z,10Z,13Z,16Z,19Z)/16:0) (SMP27257); Cardiolipin Biosynthesis CL(16:0/18:1(9Z)/22:6(4Z,7Z,10Z,13Z,16Z,19Z)/18:1(11Z)) (SMP27258); Cardiolipin Biosynthesis CL(16:0/18:1(9Z)/22:6(4Z,7Z,10Z,13Z,16Z,19Z)/18:1(9Z)) (SMP27259); Cardiolipin Biosynthesis CL(16:0/18:1(9Z)/22:6(4Z,7Z,10Z,13Z,16Z,19Z)/22:6(4Z,7Z,10Z,13Z,16Z,19Z)) (SMP27260); Cardiolipin Biosynthesis CL(16:0/18:2(9Z,12Z)/16:0/18:2(9Z,12Z)) (SMP27261); Cardiolipin Biosynthesis CL(16:0/18:2(9Z,12Z)/16:0/20:4(5Z,8Z,11Z,14Z)) (SMP27262); Cardiolipin Biosynthesis CL(16:0/18:2(9Z,12Z)/16:0/22:5(4Z,7Z,10Z,13Z,16Z)) (SMP27263); Cardiolipin Biosynthesis CL(16:0/18:2(9Z,12Z)/16:0/22:5(7Z,10Z,13Z,16Z,19Z)) (SMP27264); Cardiolipin Biosynthesis CL(16:0/18:2(9Z,12Z)/16:0/22:6(4Z,7Z,10Z,13Z,16Z,19Z)) (SMP27265); Cardiolipin Biosynthesis CL(16:0/18:2(9Z,12Z)/16:1(9Z)/16:0) (SMP27266); Cardiolipin Biosynthesis CL(16:0/18:2(9Z,12Z)/16:1(9Z)/16:1(9Z)) (SMP27267); Cardiolipin Biosynthesis CL(16:0/18:2(9Z,12Z)/16:1(9Z)/18:2(9Z,12Z)) (SMP27268); Cardiolipin Biosynthesis CL(16:0/18:2(9Z,12Z)/18:0/16:0) (SMP27269); Cardiolipin Biosynthesis CL(16:0/18:2(9Z,12Z)/18:0/18:0) (SMP27270); Cardiolipin Biosynthesis CL(16:0/18:2(9Z,12Z)/18:0/18:2(9Z,12Z)) (SMP27271); Cardiolipin Biosynthesis CL(16:0/18:2(9Z,12Z)/18:1(11Z)/16:0) (SMP27272); Cardiolipin Biosynthesis CL(16:0/18:2(9Z,12Z)/18:1(11Z)/18:1(11Z)) (SMP27273); Cardiolipin Biosynthesis CL(16:0/18:2(9Z,12Z)/18:1(11Z)/18:1(9Z)) (SMP27274); Cardiolipin Biosynthesis CL(16:0/18:2(9Z,12Z)/18:1(11Z)/18:2(9Z,12Z)) (SMP27275); Cardiolipin Biosynthesis CL(16:0/18:2(9Z,12Z)/18:1(9Z)/16:0) (SMP27276); Cardiolipin Biosynthesis CL(16:0/18:2(9Z,12Z)/18:1(9Z)/18:1(11Z)) (SMP27277); Cardiolipin Biosynthesis CL(16:0/18:2(9Z,12Z)/18:1(9Z)/18:1(9Z)) (SMP27278); Cardiolipin Biosynthesis CL(16:0/18:2(9Z,12Z)/18:1(9Z)/18:2(9Z,12Z)) (SMP27279); Cardiolipin Biosynthesis CL(16:0/18:2(9Z,12Z)/18:2(9Z,12Z)/16:0) (SMP27280); Cardiolipin Biosynthesis CL(16:0/18:2(9Z,12Z)/18:2(9Z,12Z)/16:1(9Z)) (SMP27281); Cardiolipin Biosynthesis CL(16:0/18:2(9Z,12Z)/18:2(9Z,12Z)/18:0) (SMP27282); Cardiolipin Biosynthesis CL(16:0/18:2(9Z,12Z)/18:2(9Z,12Z)/18:1(11Z)) (SMP27283); Cardiolipin Biosynthesis CL(16:0/18:2(9Z,12Z)/18:2(9Z,12Z)/18:1(9Z)) (SMP27284); Cardiolipin Biosynthesis CL(16:0/18:2(9Z,12Z)/18:2(9Z,12Z)/18:2(9Z,12Z)) (SMP27285); Cardiolipin Biosynthesis CL(16:0/18:2(9Z,12Z)/18:2(9Z,12Z)/20:4(5Z,8Z,11Z,14Z)) (SMP27286); Cardiolipin Biosynthesis CL(16:0/18:2(9Z,12Z)/18:2(9Z,12Z)/22:5(4Z,7Z,10Z,13Z,16Z)) (SMP27287); Cardiolipin Biosynthesis CL(16:0/18:2(9Z,12Z)/18:2(9Z,12Z)/22:5(7Z,10Z,13Z,16Z,19Z)) (SMP27288); Cardiolipin Biosynthesis CL(16:0/18:2(9Z,12Z)/18:2(9Z,12Z)/22:6(4Z,7Z,10Z,13Z,16Z,19Z)) (SMP27289); Cardiolipin Biosynthesis CL(16:0/18:2(9Z,12Z)/20:4(5Z,8Z,11Z,14Z)/16:0) (SMP27290); Cardiolipin Biosynthesis CL(16:0/18:2(9Z,12Z)/20:4(5Z,8Z,11Z,14Z)/18:2(9Z,12Z)) (SMP27291); Cardiolipin Biosynthesis CL(16:0/18:2(9Z,12Z)/20:4(5Z,8Z,11Z,14Z)/20:4(5Z,8Z,11Z,14Z)) (SMP27292); Cardiolipin Biosynthesis CL(16:0/18:2(9Z,12Z)/22:5(4Z,7Z,10Z,13Z,16Z)/16:0) (SMP27293); Cardiolipin Biosynthesis CL(16:0/18:2(9Z,12Z)/22:5(4Z,7Z,10Z,13Z,16Z)/18:2(9Z,12Z)) (SMP27294); Cardiolipin Biosynthesis CL(16:0/18:2(9Z,12Z)/22:5(4Z,7Z,10Z,13Z,16Z)/22:5(4Z,7Z,10Z,13Z,16Z)) (SMP27295); Cardiolipin Biosynthesis CL(16:0/18:2(9Z,12Z)/22:5(4Z,7Z,10Z,13Z,16Z)/22:5(7Z,10Z,13Z,16Z,19Z)) (SMP27296); Cardiolipin Biosynthesis CL(16:0/18:2(9Z,12Z)/22:5(7Z,10Z,13Z,16Z,19Z)/16:0) (SMP27297); Cardiolipin Biosynthesis CL(16:0/18:2(9Z,12Z)/22:5(7Z,10Z,13Z,16Z,19Z)/18:2(9Z,12Z)) (SMP27298); Cardiolipin Biosynthesis CL(16:0/18:2(9Z,12Z)/22:5(7Z,10Z,13Z,16Z,19Z)/22:5(4Z,7Z,10Z,13Z,16Z)) (SMP27299); Cardiolipin Biosynthesis CL(16:0/18:2(9Z,12Z)/22:5(7Z,10Z,13Z,16Z,19Z)/22:5(7Z,10Z,13Z,16Z,19Z)) (SMP27300); Cardiolipin Biosynthesis CL(16:0/18:2(9Z,12Z)/22:6(4Z,7Z,10Z,13Z,16Z,19Z)/16:0) (SMP27301); Cardiolipin Biosynthesis CL(16:0/18:2(9Z,12Z)/22:6(4Z,7Z,10Z,13Z,16Z,19Z)/18:2(9Z,12Z)) (SMP27302); Cardiolipin Biosynthesis CL(16:0/18:2(9Z,12Z)/22:6(4Z,7Z,10Z,13Z,16Z,19Z)/22:6(4Z,7Z,10Z,13Z,16Z,19Z)) (SMP27303); Cardiolipin Biosynthesis CL(16:0/20:4(5Z,8Z,11Z,14Z)/16:0/20:4(5Z,8Z,11Z,14Z)) (SMP27304); Cardiolipin Biosynthesis CL(16:0/20:4(5Z,8Z,11Z,14Z)/16:0/22:5(4Z,7Z,10Z,13Z,16Z)) (SMP27305); Cardiolipin Biosynthesis CL(16:0/20:4(5Z,8Z,11Z,14Z)/16:0/22:5(7Z,10Z,13Z,16Z,19Z)) (SMP27306); Cardiolipin Biosynthesis CL(16:0/20:4(5Z,8Z,11Z,14Z)/16:0/22:6(4Z,7Z,10Z,13Z,16Z,19Z)) (SMP27307); Cardiolipin Biosynthesis CL(16:0/20:4(5Z,8Z,11Z,14Z)/16:1(9Z)/16:0) (SMP27308); Cardiolipin Biosynthesis CL(16:0/20:4(5Z,8Z,11Z,14Z)/16:1(9Z)/16:1(9Z)) (SMP27309); Cardiolipin Biosynthesis CL(16:0/20:4(5Z,8Z,11Z,14Z)/16:1(9Z)/20:4(5Z,8Z,11Z,14Z)) (SMP27310); Cardiolipin Biosynthesis CL(16:0/20:4(5Z,8Z,11Z,14Z)/18:0/16:0) (SMP27311); Cardiolipin Biosynthesis CL(16:0/20:4(5Z,8Z,11Z,14Z)/18:0/18:0) (SMP27312)

Protein: CDP-diacylglycerol--glycerol-3-phosphate 3-phosphatidyltransferase, mitochondrial (gene PGS1, UniProt Q32NB8, HMDBP03388, locus 17q25.3); also called PGP synthase 1, Phosphatidylglycerophosphate synthase 1 (part 3 of 80)